488.146 (emmamglass/PATHGENN): Nitrotoluene degradation
Organism: Neisseria mucosa
3 reactions and 3 genes.
The model file names no subsystems; reactions are grouped by the subsystem or pathway that their identifiers have in BiGG, VMH, KEGG or MetaCyc, so a group may be only a fragment of its pathway.
The model names genes by KEGG entries, such as mrs:Murru_2698. These are probably homologs, not this organism's own genes.

reaction | equation | compartment | EC | gene rule | PMID
rxn07804_c: rxn07804 | Trinitrotoluene + 2 NADPH + 2 H+ <-> 4-Hydroxylamino-2,6-dinitrotoluene + H2O + 2 NADP | cytosol | 1.-.-.- | mrs:Murru_2698 or nsi:A6J88_06940 or nmj:NM96_01570 | -
rxn07807_c: rxn07807 | 2 NADH + 2 H+ + Trinitrotoluene <-> H2O + 2 NAD + 4-Hydroxylamino-2,6-dinitrotoluene | cytosol | 1.-.-.- | mrs:Murru_2698 or nsi:A6J88_06940 or nmj:NM96_01570 | -
rxn07832_c: rxn07832 | 2 NADH + 2 H+ + Trinitrotoluene <-> 2-Hydroxylamino-4,6-dinitrotoluene + H2O + 2 NAD | cytosol | 1.-.-.- | mrs:Murru_2698 or nsi:A6J88_06940 or nmj:NM96_01570 | -

Genes: mrs:Murru_2698, nsi:A6J88_06940, nmj:NM96_01570